ecModel_batch (SysBioChalmers/EnzymeConstrained_humanModels): Vitamin E metabolism (part 3 of 4)
Organism: Homo sapiens
467 reactions and 54 genes.

reaction | equation | compartment | EC | gene rule | PMID
(No2) | 1.5288e-07 prot_Q99714 [extracellular] + pmet_HMR_6486 [mitochondria] => 7-carboxy-alpha-chromanol [mitochondria] + AMP [mitochondria] + H2O2 [mitochondria] + NADH [mitochondria] + PPi [mitochondria] + propanoyl-CoA [mitochondria] | several | - | HSD17B10 | -
(No3) | 2.3837e-06 prot_P40939 [extracellular] + pmet_HMR_6486 [mitochondria] => 7-carboxy-alpha-chromanol [mitochondria] + AMP [mitochondria] + H2O2 [mitochondria] + NADH [mitochondria] + PPi [mitochondria] + propanoyl-CoA [mitochondria] | several | - | HADHA | -
(No4) | 12.8601 prot_O15254 [extracellular] + pmet_HMR_6486 [mitochondria] => 7-carboxy-alpha-chromanol [mitochondria] + AMP [mitochondria] + H2O2 [mitochondria] + NADH [mitochondria] + PPi [mitochondria] + propanoyl-CoA [mitochondria] | several | - | ACOX3 | -
(No5) | 8.4175e-07 prot_O00154 [extracellular] + pmet_HMR_6486 [mitochondria] => 7-carboxy-alpha-chromanol [mitochondria] + AMP [mitochondria] + H2O2 [mitochondria] + NADH [mitochondria] + PPi [mitochondria] + propanoyl-CoA [mitochondria] | several | - | ACOT7 | -
(No6) | 1.5964e-07 prot_O14734 [extracellular] + pmet_HMR_6486 [mitochondria] => 7-carboxy-alpha-chromanol [mitochondria] + AMP [mitochondria] + H2O2 [mitochondria] + NADH [mitochondria] + PPi [mitochondria] + propanoyl-CoA [mitochondria] | several | - | ACOT8 | -
(No7) | 8.4175e-07 prot_P49753 [extracellular] + pmet_HMR_6486 [mitochondria] => 7-carboxy-alpha-chromanol [mitochondria] + AMP [mitochondria] + H2O2 [mitochondria] + NADH [mitochondria] + PPi [mitochondria] + propanoyl-CoA [mitochondria] | several | - | ACOT2 | -
(No8) | 4.9017e-08 prot_P30084 [extracellular] + pmet_HMR_6486 [mitochondria] => 7-carboxy-alpha-chromanol [mitochondria] + AMP [mitochondria] + H2O2 [mitochondria] + NADH [mitochondria] + PPi [mitochondria] + propanoyl-CoA [mitochondria] | several | - | ECHS1 | -
(No9) | 4.6296e-05 prot_Q6PCB7 [extracellular] + pmet_HMR_6486 [mitochondria] => 7-carboxy-alpha-chromanol [mitochondria] + AMP [mitochondria] + H2O2 [mitochondria] + NADH [mitochondria] + PPi [mitochondria] + propanoyl-CoA [mitochondria] | several | - | SLC27A1 | -
(No10) | 1.4172e-06 prot_P51659 [extracellular] + pmet_HMR_6486 [mitochondria] => 7-carboxy-alpha-chromanol [mitochondria] + AMP [mitochondria] + H2O2 [mitochondria] + NADH [mitochondria] + PPi [mitochondria] + propanoyl-CoA [mitochondria] | several | - | HSD17B4 | -
(No11) | 8.4175e-07 prot_Q14032 [extracellular] + pmet_HMR_6486 [mitochondria] => 7-carboxy-alpha-chromanol [mitochondria] + AMP [mitochondria] + H2O2 [mitochondria] + NADH [mitochondria] + PPi [mitochondria] + propanoyl-CoA [mitochondria] | several | - | BAAT | -
(No12) | 1.8769e-05 prot_P55084 [extracellular] + pmet_HMR_6486 [mitochondria] => 7-carboxy-alpha-chromanol [mitochondria] + AMP [mitochondria] + H2O2 [mitochondria] + NADH [mitochondria] + PPi [mitochondria] + propanoyl-CoA [mitochondria] | several | - | HADHB | -
(No13) | 1.5288e-07 prot_Q16836 [extracellular] + pmet_HMR_6486 [mitochondria] => 7-carboxy-alpha-chromanol [mitochondria] + AMP [mitochondria] + H2O2 [mitochondria] + NADH [mitochondria] + PPi [mitochondria] + propanoyl-CoA [mitochondria] | several | - | HADH | -
(No14) | 0.0095785 prot_O14975 [extracellular] + pmet_HMR_6486 [mitochondria] => 7-carboxy-alpha-chromanol [mitochondria] + AMP [mitochondria] + H2O2 [mitochondria] + NADH [mitochondria] + PPi [mitochondria] + propanoyl-CoA [mitochondria] | several | - | SLC27A2 | -
(No15) | 4.6296e-05 prot_Q5K4L6 [extracellular] + pmet_HMR_6486 [mitochondria] => 7-carboxy-alpha-chromanol [mitochondria] + AMP [mitochondria] + H2O2 [mitochondria] + NADH [mitochondria] + PPi [mitochondria] + propanoyl-CoA [mitochondria] | several | - | SLC27A3 | -
(No16) | 4.6296e-05 prot_Q4L235 [extracellular] + pmet_HMR_6486 [mitochondria] => 7-carboxy-alpha-chromanol [mitochondria] + AMP [mitochondria] + H2O2 [mitochondria] + NADH [mitochondria] + PPi [mitochondria] + propanoyl-CoA [mitochondria] | several | - | AASDH | -
(No17) | 12.8601 prot_Q15067 [extracellular] + pmet_HMR_6486 [mitochondria] => 7-carboxy-alpha-chromanol [mitochondria] + AMP [mitochondria] + H2O2 [mitochondria] + NADH [mitochondria] + PPi [mitochondria] + propanoyl-CoA [mitochondria] | several | - | ACOX1 | -
(No18) | 4.6296e-05 prot_Q96CM8 [extracellular] + pmet_HMR_6486 [mitochondria] => 7-carboxy-alpha-chromanol [mitochondria] + AMP [mitochondria] + H2O2 [mitochondria] + NADH [mitochondria] + PPi [mitochondria] + propanoyl-CoA [mitochondria] | several | - | ACSF2 | -
(No19) | 4.6296e-05 prot_Q6P1M0 [extracellular] + pmet_HMR_6486 [mitochondria] => 7-carboxy-alpha-chromanol [mitochondria] + AMP [mitochondria] + H2O2 [mitochondria] + NADH [mitochondria] + PPi [mitochondria] + propanoyl-CoA [mitochondria] | several | - | SLC27A4 | -
(No20) | 1.8769e-05 prot_P42765 [extracellular] + pmet_HMR_6486 [mitochondria] => 7-carboxy-alpha-chromanol [mitochondria] + AMP [mitochondria] + H2O2 [mitochondria] + NADH [mitochondria] + PPi [mitochondria] + propanoyl-CoA [mitochondria] | several | - | ACAA2 | -
(No21) | 4.6296e-05 prot_Q4G176 [extracellular] + pmet_HMR_6486 [mitochondria] => 7-carboxy-alpha-chromanol [mitochondria] + AMP [mitochondria] + H2O2 [mitochondria] + NADH [mitochondria] + PPi [mitochondria] + propanoyl-CoA [mitochondria] | several | - | ACSF3 | -
(No22) | 8.4175e-07 prot_Q8N9L9 [extracellular] + pmet_HMR_6486 [mitochondria] => 7-carboxy-alpha-chromanol [mitochondria] + AMP [mitochondria] + H2O2 [mitochondria] + NADH [mitochondria] + PPi [mitochondria] + propanoyl-CoA [mitochondria] | several | - | ACOT4 | -
(No23) | 8.4175e-07 prot_Q86TX2 [extracellular] + pmet_HMR_6486 [mitochondria] => 7-carboxy-alpha-chromanol [mitochondria] + AMP [mitochondria] + H2O2 [mitochondria] + NADH [mitochondria] + PPi [mitochondria] + propanoyl-CoA [mitochondria] | several | - | ACOT1 | -
(No24) | 4.5612e-06 prot_Q9UHK6 [extracellular] + pmet_HMR_6486 [mitochondria] => 7-carboxy-alpha-chromanol [mitochondria] + AMP [mitochondria] + H2O2 [mitochondria] + NADH [mitochondria] + PPi [mitochondria] + propanoyl-CoA [mitochondria] | several | - | AMACR | -
(No2) | 1.5288e-07 prot_Q99714 [extracellular] + pmet_HMR_6484 [mitochondria] => 9-carboxy-alpha-chromanol [mitochondria] + acetyl-CoA [mitochondria] + AMP [mitochondria] + H2O2 [mitochondria] + NADH [mitochondria] + PPi [mitochondria] | several | - | HSD17B10 | -
(No3) | 2.3837e-06 prot_P40939 [extracellular] + pmet_HMR_6484 [mitochondria] => 9-carboxy-alpha-chromanol [mitochondria] + acetyl-CoA [mitochondria] + AMP [mitochondria] + H2O2 [mitochondria] + NADH [mitochondria] + PPi [mitochondria] | several | - | HADHA | -
(No4) | 12.8601 prot_O15254 [extracellular] + pmet_HMR_6484 [mitochondria] => 9-carboxy-alpha-chromanol [mitochondria] + acetyl-CoA [mitochondria] + AMP [mitochondria] + H2O2 [mitochondria] + NADH [mitochondria] + PPi [mitochondria] | several | - | ACOX3 | -
(No5) | 8.4175e-07 prot_O00154 [extracellular] + pmet_HMR_6484 [mitochondria] => 9-carboxy-alpha-chromanol [mitochondria] + acetyl-CoA [mitochondria] + AMP [mitochondria] + H2O2 [mitochondria] + NADH [mitochondria] + PPi [mitochondria] | several | - | ACOT7 | -
(No6) | 1.5964e-07 prot_O14734 [extracellular] + pmet_HMR_6484 [mitochondria] => 9-carboxy-alpha-chromanol [mitochondria] + acetyl-CoA [mitochondria] + AMP [mitochondria] + H2O2 [mitochondria] + NADH [mitochondria] + PPi [mitochondria] | several | - | ACOT8 | -
(No7) | 8.4175e-07 prot_P49753 [extracellular] + pmet_HMR_6484 [mitochondria] => 9-carboxy-alpha-chromanol [mitochondria] + acetyl-CoA [mitochondria] + AMP [mitochondria] + H2O2 [mitochondria] + NADH [mitochondria] + PPi [mitochondria] | several | - | ACOT2 | -
(No8) | 4.9017e-08 prot_P30084 [extracellular] + pmet_HMR_6484 [mitochondria] => 9-carboxy-alpha-chromanol [mitochondria] + acetyl-CoA [mitochondria] + AMP [mitochondria] + H2O2 [mitochondria] + NADH [mitochondria] + PPi [mitochondria] | several | - | ECHS1 | -
(No9) | 4.6296e-05 prot_Q6PCB7 [extracellular] + pmet_HMR_6484 [mitochondria] => 9-carboxy-alpha-chromanol [mitochondria] + acetyl-CoA [mitochondria] + AMP [mitochondria] + H2O2 [mitochondria] + NADH [mitochondria] + PPi [mitochondria] | several | - | SLC27A1 | -
(No10) | 1.4172e-06 prot_P51659 [extracellular] + pmet_HMR_6484 [mitochondria] => 9-carboxy-alpha-chromanol [mitochondria] + acetyl-CoA [mitochondria] + AMP [mitochondria] + H2O2 [mitochondria] + NADH [mitochondria] + PPi [mitochondria] | several | - | HSD17B4 | -
(No11) | 8.4175e-07 prot_Q14032 [extracellular] + pmet_HMR_6484 [mitochondria] => 9-carboxy-alpha-chromanol [mitochondria] + acetyl-CoA [mitochondria] + AMP [mitochondria] + H2O2 [mitochondria] + NADH [mitochondria] + PPi [mitochondria] | several | - | BAAT | -
(No12) | 1.8769e-05 prot_P55084 [extracellular] + pmet_HMR_6484 [mitochondria] => 9-carboxy-alpha-chromanol [mitochondria] + acetyl-CoA [mitochondria] + AMP [mitochondria] + H2O2 [mitochondria] + NADH [mitochondria] + PPi [mitochondria] | several | - | HADHB | -
(No13) | 1.5288e-07 prot_Q16836 [extracellular] + pmet_HMR_6484 [mitochondria] => 9-carboxy-alpha-chromanol [mitochondria] + acetyl-CoA [mitochondria] + AMP [mitochondria] + H2O2 [mitochondria] + NADH [mitochondria] + PPi [mitochondria] | several | - | HADH | -
(No14) | 0.0095785 prot_O14975 [extracellular] + pmet_HMR_6484 [mitochondria] => 9-carboxy-alpha-chromanol [mitochondria] + acetyl-CoA [mitochondria] + AMP [mitochondria] + H2O2 [mitochondria] + NADH [mitochondria] + PPi [mitochondria] | several | - | SLC27A2 | -
(No15) | 4.6296e-05 prot_Q5K4L6 [extracellular] + pmet_HMR_6484 [mitochondria] => 9-carboxy-alpha-chromanol [mitochondria] + acetyl-CoA [mitochondria] + AMP [mitochondria] + H2O2 [mitochondria] + NADH [mitochondria] + PPi [mitochondria] | several | - | SLC27A3 | -
(No16) | 4.6296e-05 prot_Q4L235 [extracellular] + pmet_HMR_6484 [mitochondria] => 9-carboxy-alpha-chromanol [mitochondria] + acetyl-CoA [mitochondria] + AMP [mitochondria] + H2O2 [mitochondria] + NADH [mitochondria] + PPi [mitochondria] | several | - | AASDH | -
(No17) | 12.8601 prot_Q15067 [extracellular] + pmet_HMR_6484 [mitochondria] => 9-carboxy-alpha-chromanol [mitochondria] + acetyl-CoA [mitochondria] + AMP [mitochondria] + H2O2 [mitochondria] + NADH [mitochondria] + PPi [mitochondria] | several | - | ACOX1 | -
(No18) | 4.6296e-05 prot_Q96CM8 [extracellular] + pmet_HMR_6484 [mitochondria] => 9-carboxy-alpha-chromanol [mitochondria] + acetyl-CoA [mitochondria] + AMP [mitochondria] + H2O2 [mitochondria] + NADH [mitochondria] + PPi [mitochondria] | several | - | ACSF2 | -
(No19) | 4.6296e-05 prot_Q6P1M0 [extracellular] + pmet_HMR_6484 [mitochondria] => 9-carboxy-alpha-chromanol [mitochondria] + acetyl-CoA [mitochondria] + AMP [mitochondria] + H2O2 [mitochondria] + NADH [mitochondria] + PPi [mitochondria] | several | - | SLC27A4 | -
(No20) | 1.8769e-05 prot_P42765 [extracellular] + pmet_HMR_6484 [mitochondria] => 9-carboxy-alpha-chromanol [mitochondria] + acetyl-CoA [mitochondria] + AMP [mitochondria] + H2O2 [mitochondria] + NADH [mitochondria] + PPi [mitochondria] | several | - | ACAA2 | -
(No21) | 4.6296e-05 prot_Q4G176 [extracellular] + pmet_HMR_6484 [mitochondria] => 9-carboxy-alpha-chromanol [mitochondria] + acetyl-CoA [mitochondria] + AMP [mitochondria] + H2O2 [mitochondria] + NADH [mitochondria] + PPi [mitochondria] | several | - | ACSF3 | -
(No22) | 8.4175e-07 prot_Q8N9L9 [extracellular] + pmet_HMR_6484 [mitochondria] => 9-carboxy-alpha-chromanol [mitochondria] + acetyl-CoA [mitochondria] + AMP [mitochondria] + H2O2 [mitochondria] + NADH [mitochondria] + PPi [mitochondria] | several | - | ACOT4 | -
(No23) | 8.4175e-07 prot_Q86TX2 [extracellular] + pmet_HMR_6484 [mitochondria] => 9-carboxy-alpha-chromanol [mitochondria] + acetyl-CoA [mitochondria] + AMP [mitochondria] + H2O2 [mitochondria] + NADH [mitochondria] + PPi [mitochondria] | several | - | ACOT1 | -
(No24) | 4.5612e-06 prot_Q9UHK6 [extracellular] + pmet_HMR_6484 [mitochondria] => 9-carboxy-alpha-chromanol [mitochondria] + acetyl-CoA [mitochondria] + AMP [mitochondria] + H2O2 [mitochondria] + NADH [mitochondria] + PPi [mitochondria] | several | - | AMACR | -
(arm) | alpha-tocotrienol + H+ + NADPH + O2 => pmet_HMR_6426 | cytosol | - | CYP4F11 or CYP4F22 or CYP4F2 or CYP4F8 or CYP4F3 | -
(No1) | 0.0006065 prot_Q9HBI6 [extracellular] + pmet_HMR_6426 [cytosol] => 13-hydroxy-alpha-tocotrienol [cytosol] + H2O [cytosol] + NADP+ [cytosol] | several | - | CYP4F11 | -
(arm) | 13-hydroxy-alpha-tocotrienol + NADPH + O2 => pmet_HMR_6428 | cytosol | - | CYP4F11 or CYP4F22 or CYP4F2 or CYP4F8 or CYP4F3 | -
(No1) | 0.0006065 prot_Q9HBI6 [extracellular] + pmet_HMR_6428 [cytosol] => 13-carboxy-alpha-tocotrienol [cytosol] + H+ [cytosol] + H2O [cytosol] + NADP+ [cytosol] | several | - | CYP4F11 | -
(No2) | 0.00010808 prot_Q6NT55 [extracellular] + pmet_HMR_6428 [cytosol] => 13-carboxy-alpha-tocotrienol [cytosol] + H+ [cytosol] + H2O [cytosol] + NADP+ [cytosol] | several | - | CYP4F22 | -
(No3) | 0.0006065 prot_P78329 [extracellular] + pmet_HMR_6428 [cytosol] => 13-carboxy-alpha-tocotrienol [cytosol] + H+ [cytosol] + H2O [cytosol] + NADP+ [cytosol] | several | - | CYP4F2 | -
(No4) | 2.1786e-05 prot_P98187 [extracellular] + pmet_HMR_6428 [cytosol] => 13-carboxy-alpha-tocotrienol [cytosol] + H+ [cytosol] + H2O [cytosol] + NADP+ [cytosol] | several | - | CYP4F8 | -
(No5) | 9.1075e-06 prot_Q08477 [extracellular] + pmet_HMR_6428 [cytosol] => 13-carboxy-alpha-tocotrienol [cytosol] + H+ [cytosol] + H2O [cytosol] + NADP+ [cytosol] | several | - | CYP4F3 | -
(No2) | 0.00010808 prot_Q6NT55 [extracellular] + pmet_HMR_6426 [cytosol] => 13-hydroxy-alpha-tocotrienol [cytosol] + H2O [cytosol] + NADP+ [cytosol] | several | - | CYP4F22 | -
(No3) | 0.0006065 prot_P78329 [extracellular] + pmet_HMR_6426 [cytosol] => 13-hydroxy-alpha-tocotrienol [cytosol] + H2O [cytosol] + NADP+ [cytosol] | several | - | CYP4F2 | -
(No4) | 2.1786e-05 prot_P98187 [extracellular] + pmet_HMR_6426 [cytosol] => 13-hydroxy-alpha-tocotrienol [cytosol] + H2O [cytosol] + NADP+ [cytosol] | several | - | CYP4F8 | -
(No5) | 9.1075e-06 prot_Q08477 [extracellular] + pmet_HMR_6426 [cytosol] => 13-hydroxy-alpha-tocotrienol [cytosol] + H2O [cytosol] + NADP+ [cytosol] | several | - | CYP4F3 | -
(arm) | alpha-tocotrienol + H+ + NADPH + O2 => pmet_HMR_6427 | endoplasmic reticulum | - | CYP4F11 or CYP4F22 or CYP4F2 or CYP4F8 or CYP4F3 | -
(No1) | 0.0006065 prot_Q9HBI6 [extracellular] + pmet_HMR_6427 [endoplasmic reticulum] => 13-hydroxy-alpha-tocotrienol [endoplasmic reticulum] + H2O [endoplasmic reticulum] + NADP+ [endoplasmic reticulum] | several | - | CYP4F11 | -
(arm) | 13-hydroxy-alpha-tocotrienol + NADPH + O2 => pmet_HMR_6429 | endoplasmic reticulum | - | CYP4F11 or CYP4F22 or CYP4F2 or CYP4F8 or CYP4F3 | -
(No1) | 0.0006065 prot_Q9HBI6 [extracellular] + pmet_HMR_6429 [endoplasmic reticulum] => 13-carboxy-alpha-tocotrienol [endoplasmic reticulum] + H+ [endoplasmic reticulum] + H2O [endoplasmic reticulum] + NADP+ [endoplasmic reticulum] | several | - | CYP4F11 | -
(No2) | 0.00010808 prot_Q6NT55 [extracellular] + pmet_HMR_6429 [endoplasmic reticulum] => 13-carboxy-alpha-tocotrienol [endoplasmic reticulum] + H+ [endoplasmic reticulum] + H2O [endoplasmic reticulum] + NADP+ [endoplasmic reticulum] | several | - | CYP4F22 | -
(No3) | 0.0006065 prot_P78329 [extracellular] + pmet_HMR_6429 [endoplasmic reticulum] => 13-carboxy-alpha-tocotrienol [endoplasmic reticulum] + H+ [endoplasmic reticulum] + H2O [endoplasmic reticulum] + NADP+ [endoplasmic reticulum] | several | - | CYP4F2 | -
(No4) | 2.1786e-05 prot_P98187 [extracellular] + pmet_HMR_6429 [endoplasmic reticulum] => 13-carboxy-alpha-tocotrienol [endoplasmic reticulum] + H+ [endoplasmic reticulum] + H2O [endoplasmic reticulum] + NADP+ [endoplasmic reticulum] | several | - | CYP4F8 | -
(No5) | 9.1075e-06 prot_Q08477 [extracellular] + pmet_HMR_6429 [endoplasmic reticulum] => 13-carboxy-alpha-tocotrienol [endoplasmic reticulum] + H+ [endoplasmic reticulum] + H2O [endoplasmic reticulum] + NADP+ [endoplasmic reticulum] | several | - | CYP4F3 | -
(No2) | 0.00010808 prot_Q6NT55 [extracellular] + pmet_HMR_6427 [endoplasmic reticulum] => 13-hydroxy-alpha-tocotrienol [endoplasmic reticulum] + H2O [endoplasmic reticulum] + NADP+ [endoplasmic reticulum] | several | - | CYP4F22 | -
(No3) | 0.0006065 prot_P78329 [extracellular] + pmet_HMR_6427 [endoplasmic reticulum] => 13-hydroxy-alpha-tocotrienol [endoplasmic reticulum] + H2O [endoplasmic reticulum] + NADP+ [endoplasmic reticulum] | several | - | CYP4F2 | -
(No4) | 2.1786e-05 prot_P98187 [extracellular] + pmet_HMR_6427 [endoplasmic reticulum] => 13-hydroxy-alpha-tocotrienol [endoplasmic reticulum] + H2O [endoplasmic reticulum] + NADP+ [endoplasmic reticulum] | several | - | CYP4F8 | -
(No5) | 9.1075e-06 prot_Q08477 [extracellular] + pmet_HMR_6427 [endoplasmic reticulum] => 13-hydroxy-alpha-tocotrienol [endoplasmic reticulum] + H2O [endoplasmic reticulum] + NADP+ [endoplasmic reticulum] | several | - | CYP4F3 | -
(arm) | 13-carboxy-alpha-tocotrienol + ATP + CoA + 3 H+ + H2O + NAD+ + O2 => pmet_HMR_6432 | mitochondria | - | ACAA1 or HSD17B10 or HADHA or ACOX3 or ACOT7 or ACOT8 or ACOT2 or ECHS1 or SLC27A1 or HSD17B4 or BAAT or HADHB or HADH or SLC27A2 or SLC27A3 or AASDH or ACOX1 or ACSF2 or SLC27A4 or ACAA2 or ACSF3 or ACOT4 or ACOT1 or AMACR | -
(No1) | 1.8769e-05 prot_P09110 [extracellular] + pmet_HMR_6432 [mitochondria] => 11-carboxy-alpha-tocotrienol [mitochondria] + AMP [mitochondria] + H2O2 [mitochondria] + NADH [mitochondria] + PPi [mitochondria] + propanoyl-CoA [mitochondria] | several | - | ACAA1 | -
(arm) | 11-carboxy-alpha-tocotrienol + ATP + CoA + H+ + H2O + NAD+ + O2 => pmet_HMR_6433 | mitochondria | - | ACAA1 or HSD17B10 or HADHA or ACOX3 or ACOT7 or ACOT8 or DECR1 or ACOT2 or ECHS1 or SLC27A1 or HSD17B4 or BAAT or HADHB or HADH or SLC27A2 or SLC27A3 or AASDH or ACOX1 or ACSF2 or SLC27A4 or ACAA2 or ECI1 or ACSF3 or ACOT4 or ACOT1 or ECI2 or AMACR or DECR2 | -
(No1) | 1.8769e-05 prot_P09110 [extracellular] + pmet_HMR_6433 [mitochondria] => 9-carboxy-alpha-tocotrienol [mitochondria] + acetyl-CoA [mitochondria] + AMP [mitochondria] + H2O2 [mitochondria] + NADH [mitochondria] + PPi [mitochondria] | several | - | ACAA1 | -
HMR_6434 | 9-carboxy-alpha-tocotrienol + ATP + CoA + 3 H+ + H2O + NAD+ + O2 => 7-carboxy-alpha-tocotrienol + AMP + H2O2 + NADH + PPi + propanoyl-CoA | mitochondria | - | - | -
(arm) | 7-carboxy-alpha-tocotrienol + ATP + CoA + 3 H+ + H2O + NAD+ + O2 => pmet_HMR_6435 | mitochondria | - | ACAA1 or HSD17B10 or HADHA or ACOX3 or ACOT7 or ACOT8 or DECR1 or ACOT2 or ECHS1 or SLC27A1 or HSD17B4 or BAAT or HADHB or HADH or SLC27A2 or SLC27A3 or AASDH or ACOX1 or ACSF2 or SLC27A4 or ACAA2 or ECI1 or ACSF3 or ACOT4 or ACOT1 or ECI2 or AMACR or DECR2 | -
(No1) | 1.8769e-05 prot_P09110 [extracellular] + pmet_HMR_6435 [mitochondria] => 5-carboxy-alpha-chromanol [mitochondria] + acetyl-CoA [mitochondria] + AMP [mitochondria] + H2O2 [mitochondria] + NADH [mitochondria] + PPi [mitochondria] | several | - | ACAA1 | -
(No2) | 1.5288e-07 prot_Q99714 [extracellular] + pmet_HMR_6435 [mitochondria] => 5-carboxy-alpha-chromanol [mitochondria] + acetyl-CoA [mitochondria] + AMP [mitochondria] + H2O2 [mitochondria] + NADH [mitochondria] + PPi [mitochondria] | several | - | HSD17B10 | -
(No3) | 2.3837e-06 prot_P40939 [extracellular] + pmet_HMR_6435 [mitochondria] => 5-carboxy-alpha-chromanol [mitochondria] + acetyl-CoA [mitochondria] + AMP [mitochondria] + H2O2 [mitochondria] + NADH [mitochondria] + PPi [mitochondria] | several | - | HADHA | -
(No4) | 12.8601 prot_O15254 [extracellular] + pmet_HMR_6435 [mitochondria] => 5-carboxy-alpha-chromanol [mitochondria] + acetyl-CoA [mitochondria] + AMP [mitochondria] + H2O2 [mitochondria] + NADH [mitochondria] + PPi [mitochondria] | several | - | ACOX3 | -
(No5) | 8.4175e-07 prot_O00154 [extracellular] + pmet_HMR_6435 [mitochondria] => 5-carboxy-alpha-chromanol [mitochondria] + acetyl-CoA [mitochondria] + AMP [mitochondria] + H2O2 [mitochondria] + NADH [mitochondria] + PPi [mitochondria] | several | - | ACOT7 | -
(No6) | 1.5964e-07 prot_O14734 [extracellular] + pmet_HMR_6435 [mitochondria] => 5-carboxy-alpha-chromanol [mitochondria] + acetyl-CoA [mitochondria] + AMP [mitochondria] + H2O2 [mitochondria] + NADH [mitochondria] + PPi [mitochondria] | several | - | ACOT8 | -
(No7) | 6.4094e-05 prot_Q16698 [extracellular] + pmet_HMR_6435 [mitochondria] => 5-carboxy-alpha-chromanol [mitochondria] + acetyl-CoA [mitochondria] + AMP [mitochondria] + H2O2 [mitochondria] + NADH [mitochondria] + PPi [mitochondria] | several | - | DECR1 | -
(No8) | 8.4175e-07 prot_P49753 [extracellular] + pmet_HMR_6435 [mitochondria] => 5-carboxy-alpha-chromanol [mitochondria] + acetyl-CoA [mitochondria] + AMP [mitochondria] + H2O2 [mitochondria] + NADH [mitochondria] + PPi [mitochondria] | several | - | ACOT2 | -
(No9) | 4.9017e-08 prot_P30084 [extracellular] + pmet_HMR_6435 [mitochondria] => 5-carboxy-alpha-chromanol [mitochondria] + acetyl-CoA [mitochondria] + AMP [mitochondria] + H2O2 [mitochondria] + NADH [mitochondria] + PPi [mitochondria] | several | - | ECHS1 | -
(No10) | 4.6296e-05 prot_Q6PCB7 [extracellular] + pmet_HMR_6435 [mitochondria] => 5-carboxy-alpha-chromanol [mitochondria] + acetyl-CoA [mitochondria] + AMP [mitochondria] + H2O2 [mitochondria] + NADH [mitochondria] + PPi [mitochondria] | several | - | SLC27A1 | -
(No11) | 1.4172e-06 prot_P51659 [extracellular] + pmet_HMR_6435 [mitochondria] => 5-carboxy-alpha-chromanol [mitochondria] + acetyl-CoA [mitochondria] + AMP [mitochondria] + H2O2 [mitochondria] + NADH [mitochondria] + PPi [mitochondria] | several | - | HSD17B4 | -
(No12) | 8.4175e-07 prot_Q14032 [extracellular] + pmet_HMR_6435 [mitochondria] => 5-carboxy-alpha-chromanol [mitochondria] + acetyl-CoA [mitochondria] + AMP [mitochondria] + H2O2 [mitochondria] + NADH [mitochondria] + PPi [mitochondria] | several | - | BAAT | -
(No13) | 1.8769e-05 prot_P55084 [extracellular] + pmet_HMR_6435 [mitochondria] => 5-carboxy-alpha-chromanol [mitochondria] + acetyl-CoA [mitochondria] + AMP [mitochondria] + H2O2 [mitochondria] + NADH [mitochondria] + PPi [mitochondria] | several | - | HADHB | -
(No14) | 1.5288e-07 prot_Q16836 [extracellular] + pmet_HMR_6435 [mitochondria] => 5-carboxy-alpha-chromanol [mitochondria] + acetyl-CoA [mitochondria] + AMP [mitochondria] + H2O2 [mitochondria] + NADH [mitochondria] + PPi [mitochondria] | several | - | HADH | -
(No15) | 0.0095785 prot_O14975 [extracellular] + pmet_HMR_6435 [mitochondria] => 5-carboxy-alpha-chromanol [mitochondria] + acetyl-CoA [mitochondria] + AMP [mitochondria] + H2O2 [mitochondria] + NADH [mitochondria] + PPi [mitochondria] | several | - | SLC27A2 | -
(No16) | 4.6296e-05 prot_Q5K4L6 [extracellular] + pmet_HMR_6435 [mitochondria] => 5-carboxy-alpha-chromanol [mitochondria] + acetyl-CoA [mitochondria] + AMP [mitochondria] + H2O2 [mitochondria] + NADH [mitochondria] + PPi [mitochondria] | several | - | SLC27A3 | -
(No17) | 4.6296e-05 prot_Q4L235 [extracellular] + pmet_HMR_6435 [mitochondria] => 5-carboxy-alpha-chromanol [mitochondria] + acetyl-CoA [mitochondria] + AMP [mitochondria] + H2O2 [mitochondria] + NADH [mitochondria] + PPi [mitochondria] | several | - | AASDH | -
(No18) | 12.8601 prot_Q15067 [extracellular] + pmet_HMR_6435 [mitochondria] => 5-carboxy-alpha-chromanol [mitochondria] + acetyl-CoA [mitochondria] + AMP [mitochondria] + H2O2 [mitochondria] + NADH [mitochondria] + PPi [mitochondria] | several | - | ACOX1 | -
(No19) | 4.6296e-05 prot_Q96CM8 [extracellular] + pmet_HMR_6435 [mitochondria] => 5-carboxy-alpha-chromanol [mitochondria] + acetyl-CoA [mitochondria] + AMP [mitochondria] + H2O2 [mitochondria] + NADH [mitochondria] + PPi [mitochondria] | several | - | ACSF2 | -
(No20) | 4.6296e-05 prot_Q6P1M0 [extracellular] + pmet_HMR_6435 [mitochondria] => 5-carboxy-alpha-chromanol [mitochondria] + acetyl-CoA [mitochondria] + AMP [mitochondria] + H2O2 [mitochondria] + NADH [mitochondria] + PPi [mitochondria] | several | - | SLC27A4 | -
(No21) | 1.8769e-05 prot_P42765 [extracellular] + pmet_HMR_6435 [mitochondria] => 5-carboxy-alpha-chromanol [mitochondria] + acetyl-CoA [mitochondria] + AMP [mitochondria] + H2O2 [mitochondria] + NADH [mitochondria] + PPi [mitochondria] | several | - | ACAA2 | -
(No22) | 1.0175e-05 prot_P42126 [extracellular] + pmet_HMR_6435 [mitochondria] => 5-carboxy-alpha-chromanol [mitochondria] + acetyl-CoA [mitochondria] + AMP [mitochondria] + H2O2 [mitochondria] + NADH [mitochondria] + PPi [mitochondria] | several | - | ECI1 | -
(No23) | 4.6296e-05 prot_Q4G176 [extracellular] + pmet_HMR_6435 [mitochondria] => 5-carboxy-alpha-chromanol [mitochondria] + acetyl-CoA [mitochondria] + AMP [mitochondria] + H2O2 [mitochondria] + NADH [mitochondria] + PPi [mitochondria] | several | - | ACSF3 | -
(No24) | 8.4175e-07 prot_Q8N9L9 [extracellular] + pmet_HMR_6435 [mitochondria] => 5-carboxy-alpha-chromanol [mitochondria] + acetyl-CoA [mitochondria] + AMP [mitochondria] + H2O2 [mitochondria] + NADH [mitochondria] + PPi [mitochondria] | several | - | ACOT4 | -
(No25) | 8.4175e-07 prot_Q86TX2 [extracellular] + pmet_HMR_6435 [mitochondria] => 5-carboxy-alpha-chromanol [mitochondria] + acetyl-CoA [mitochondria] + AMP [mitochondria] + H2O2 [mitochondria] + NADH [mitochondria] + PPi [mitochondria] | several | - | ACOT1 | -
(No26) | 1.0175e-05 prot_O75521 [extracellular] + pmet_HMR_6435 [mitochondria] => 5-carboxy-alpha-chromanol [mitochondria] + acetyl-CoA [mitochondria] + AMP [mitochondria] + H2O2 [mitochondria] + NADH [mitochondria] + PPi [mitochondria] | several | - | ECI2 | -
(No27) | 4.5612e-06 prot_Q9UHK6 [extracellular] + pmet_HMR_6435 [mitochondria] => 5-carboxy-alpha-chromanol [mitochondria] + acetyl-CoA [mitochondria] + AMP [mitochondria] + H2O2 [mitochondria] + NADH [mitochondria] + PPi [mitochondria] | several | - | AMACR | -
(No28) | 6.4094e-05 prot_Q9NUI1 [extracellular] + pmet_HMR_6435 [mitochondria] => 5-carboxy-alpha-chromanol [mitochondria] + acetyl-CoA [mitochondria] + AMP [mitochondria] + H2O2 [mitochondria] + NADH [mitochondria] + PPi [mitochondria] | several | - | DECR2 | -
(No2) | 1.5288e-07 prot_Q99714 [extracellular] + pmet_HMR_6433 [mitochondria] => 9-carboxy-alpha-tocotrienol [mitochondria] + acetyl-CoA [mitochondria] + AMP [mitochondria] + H2O2 [mitochondria] + NADH [mitochondria] + PPi [mitochondria] | several | - | HSD17B10 | -
(No3) | 2.3837e-06 prot_P40939 [extracellular] + pmet_HMR_6433 [mitochondria] => 9-carboxy-alpha-tocotrienol [mitochondria] + acetyl-CoA [mitochondria] + AMP [mitochondria] + H2O2 [mitochondria] + NADH [mitochondria] + PPi [mitochondria] | several | - | HADHA | -
(No4) | 12.8601 prot_O15254 [extracellular] + pmet_HMR_6433 [mitochondria] => 9-carboxy-alpha-tocotrienol [mitochondria] + acetyl-CoA [mitochondria] + AMP [mitochondria] + H2O2 [mitochondria] + NADH [mitochondria] + PPi [mitochondria] | several | - | ACOX3 | -
(No5) | 8.4175e-07 prot_O00154 [extracellular] + pmet_HMR_6433 [mitochondria] => 9-carboxy-alpha-tocotrienol [mitochondria] + acetyl-CoA [mitochondria] + AMP [mitochondria] + H2O2 [mitochondria] + NADH [mitochondria] + PPi [mitochondria] | several | - | ACOT7 | -
(No6) | 1.5964e-07 prot_O14734 [extracellular] + pmet_HMR_6433 [mitochondria] => 9-carboxy-alpha-tocotrienol [mitochondria] + acetyl-CoA [mitochondria] + AMP [mitochondria] + H2O2 [mitochondria] + NADH [mitochondria] + PPi [mitochondria] | several | - | ACOT8 | -
(No7) | 6.4094e-05 prot_Q16698 [extracellular] + pmet_HMR_6433 [mitochondria] => 9-carboxy-alpha-tocotrienol [mitochondria] + acetyl-CoA [mitochondria] + AMP [mitochondria] + H2O2 [mitochondria] + NADH [mitochondria] + PPi [mitochondria] | several | - | DECR1 | -
(No8) | 8.4175e-07 prot_P49753 [extracellular] + pmet_HMR_6433 [mitochondria] => 9-carboxy-alpha-tocotrienol [mitochondria] + acetyl-CoA [mitochondria] + AMP [mitochondria] + H2O2 [mitochondria] + NADH [mitochondria] + PPi [mitochondria] | several | - | ACOT2 | -
(No9) | 4.9017e-08 prot_P30084 [extracellular] + pmet_HMR_6433 [mitochondria] => 9-carboxy-alpha-tocotrienol [mitochondria] + acetyl-CoA [mitochondria] + AMP [mitochondria] + H2O2 [mitochondria] + NADH [mitochondria] + PPi [mitochondria] | several | - | ECHS1 | -
(No10) | 4.6296e-05 prot_Q6PCB7 [extracellular] + pmet_HMR_6433 [mitochondria] => 9-carboxy-alpha-tocotrienol [mitochondria] + acetyl-CoA [mitochondria] + AMP [mitochondria] + H2O2 [mitochondria] + NADH [mitochondria] + PPi [mitochondria] | several | - | SLC27A1 | -
(No11) | 1.4172e-06 prot_P51659 [extracellular] + pmet_HMR_6433 [mitochondria] => 9-carboxy-alpha-tocotrienol [mitochondria] + acetyl-CoA [mitochondria] + AMP [mitochondria] + H2O2 [mitochondria] + NADH [mitochondria] + PPi [mitochondria] | several | - | HSD17B4 | -